Nucleotide salvage pathway in Bifidobacterium thermophilum RBL67
Subsystem of AGORA 1.03 Bifidobacterium thermophilum RBL67, a genome-scale metabolic model of Bifidobacterium thermophilum RBL67. It holds 4 reactions and 3 genes.

1. Adenine Phosphoribosyltransferase, EC 2.4.2.7, 2.4.2.8
   Adenine + 5-Phospho-alpha-D-ribose 1-diphosphate → AMP + Diphosphate  (cytosol)
   Genes: g.31452.CDS.1760

2. Guanine Phosphoribosyltransferase, EC 2.4.2.22, 2.4.2.7, 2.4.2.8
   Guanine + 5-Phospho-alpha-D-ribose 1-diphosphate → GMP + Diphosphate  (cytosol)
   Genes: g.31452.CDS.1535

3. Hypoxanthine Phosphoribosyltransferase (Hypoxanthine), EC 2.4.2.8
   Hypoxanthine + 5-Phospho-alpha-D-ribose 1-diphosphate → IMP + Diphosphate  (cytosol)
   Genes: g.31452.CDS.1535

4. uracil phosphoribosyltransferase, EC 2.4.2.9
   5-Phospho-alpha-D-ribose 1-diphosphate + uracil → Diphosphate + UMP  (cytosol)
   Genes: g.31452.CDS.275 and unknown gene

Genes: g.31452.CDS.1760, g.31452.CDS.1535, g.31452.CDS.275